Lipids in an organism or community that the file does not name
Subsystem of lane821s003040_bin.1.o (franciscozorrilla/soil_auxo), a genome-scale metabolic model of an organism or community that the file does not name. It holds 12 reactions and 15 genes.
The model file names no subsystems; reactions are grouped by the subsystem or pathway that their identifiers have in BiGG, VMH, KEGG or MetaCyc, so a group may be only a fragment of its pathway.

1. Acetyl CoA C acyltransferase  decanoyl CoA (ACACT5r_1), EC 2.3.1.16
   Acetyl-CoA + Decanoyl CoA <-> 3-Oxododecanoyl-CoA + CoA  (cytosol)
   Genes: k141_93_flag_0_multi_827_7126_len_178939_47

2. Acetyl CoA C acyltransferase  dodecanoyl CoA (ACACT6r_1)
   Acetyl-CoA + Dodecanoyl CoA n C120CoA <-> 3-Oxotetradecanoyl-CoA + CoA  (cytosol)
   Genes: k141_93_flag_0_multi_827_7126_len_178939_47

3. Acyl CoA dehydrogenase  2 methylbutnoyl CoA (ACOAD20), EC 1.3.99.2
   2 2-Methylbutanoyl-CoA + O2 -> 2 Trans-2-Methylbut-2-enoyl-CoA + 2 H2O  (cytosol)
   Genes: k141_141_flag_0_multi_623_9636_len_411142_166 or k141_93_flag_0_multi_827_7126_len_178939_48

4. Acyl CoA dehydrogenase  decanoyl CoA (ACOAD4_1), EC 1.3.99.3
   Decanoyl CoA + NAD+ <-> Trans-Dec-2-enoyl-CoA + H+ + NADH  (cytosol)
   Genes: k141_77_flag_0_multi_884_8666_len_159126_88 or k141_77_flag_0_multi_884_8666_len_159126_89

5. Acyl CoA dehydrogenase  dodecanoyl CoA (ACOAD5_1)
   Dodecanoyl CoA n C120CoA + NAD+ <-> H+ + NADH + Trans Dodec 2 enoyl CoA  (cytosol)
   Genes: k141_77_flag_0_multi_884_8666_len_159126_88 or k141_77_flag_0_multi_884_8666_len_159126_89

6. 3 hydroxyacyl CoA dehydratase  3 hydroxydodecanoyl CoA (ECOAH5_1), EC 4.2.1.17, 4.2.1.74
   (S)-3-Hydroxydodecanoyl-CoA <-> H2O + Trans Dodec 2 enoyl CoA  (cytosol)
   Genes: k141_118_flag_0_multi_1301_7908_len_149416_104 or k141_141_flag_0_multi_623_9636_len_411142_12

7. Acyl-CoA dehydrogenase (hexadecanoyl-CoA) (ACOAD7)
   NAD+ + Palmitoyl-CoA (n-C16:0CoA) <-> H+ + Trans-Hexadec-2-enoyl-CoA + NADH  (cytosol)
   Genes: k141_77_flag_0_multi_884_8666_len_159126_88 or k141_77_flag_0_multi_884_8666_len_159126_89

8. Enoyl CoA hydratase  bacterial (ECOAH2c), EC 4.2.1.17
   2-Methylprop-2-enoyl-CoA + H2O + H+ <-> S 3 Hydroxyisobutyryl CoA C25H38N7O18P3S  (cytosol)
   Genes: k141_118_flag_0_multi_1301_7908_len_149416_104 or k141_141_flag_0_multi_623_9636_len_411142_12

9. 3 hydroxyacyl CoA dehydrogenase  acetoacetyl CoA (HACD1_1), EC 1.1.1.35
   Acetoacetyl-CoA + H+ + NADH <-> S 3 Hydroxybutyryl CoA + NAD+  (cytosol)
   Genes: k141_77_flag_0_multi_884_8666_len_159126_90 or k141_93_flag_0_multi_827_7126_len_178939_46

10. 3 hydroxyacyl CoA dehydratase  3 hydroxybutanoyl CoA (ECOAH1_1), EC 4.2.1.150, 4.2.1.17, 4.2.1.55
   S 3 Hydroxybutyryl CoA <-> Crotonoyl-CoA + H2O  (cytosol)
   Genes: k141_118_flag_0_multi_1301_7908_len_149416_104 or k141_141_flag_0_multi_623_9636_len_411142_12

11. 3 hydroxyacyl CoA dehydrogenase (HACOADr)
   3-Hydroxy-2-methylpropanoate + NAD+ -> H+ + S Methylmalonate semialdehyde + NADH  (cytosol)
   Genes: k141_93_flag_0_multi_827_7126_len_178939_46

12. B-ketoacyl synthetase (n-C14:0) (KAS2), EC 2.3.1.41
   Acetyl-CoA + 17 H+ + 6 Malonyl CoA + 12 NADPH -> 6 CO2 + 7 CoA + 5 H2O + 12 NADP+ + Tetradecanoate (n-C14:0)  (cytosol)
   Genes: (k141_114_flag_0_multi_889_9372_len_339651_168 and k141_114_flag_0_multi_889_9372_len_339651_169 and k141_131_flag_0_multi_1027_4769_len_394750_114 and k141_77_flag_0_multi_884_8666_len_159126_41) or (k141_114_flag_0_multi_889_9372_len_339651_168 and k141_114_flag_0_multi_889_9372_len_339651_169 and k141_131_flag_0_multi_1027_4769_len_394750_114 and k141_131_flag_0_multi_1027_4769_len_394750_115 and k141_131_flag_0_multi_1027_4769_len_394750_88)